Model Exported from COBRA Toolbox (hongzhonglu/yeast_GEM_multi_omics_analysis): genome-scale metabolic model of Saccharomyces cerevisiae S288C
File BY4741_Unstressed_1784042189_BY79.xml in the GitHub repository hongzhonglu/yeast_GEM_multi_omics_analysis.

The model has 2378 reactions, 2121 metabolites and 717 genes. Metabolites by compartment: cytoplasm 2121.

Subsystems (reactions, genes):
- Exchange reaction: 273, 0
- SLIME reaction: 188, 0
- Transport [c, e]: 186, 75
- Glycerophospholipid metabolism: 111, 21
- Inositol phosphate metabolism: 107, 15
- Transport [c, m]: 101, 23
- Glycerolipid metabolism: 100, 13
- Transport [erm, lp]: 78, 0
- Transport [c, erm]: 72, 3
- Purine metabolism: 53, 37
- Transport [c, n]: 49, 0
- Transport [ce, erm]: 44, 0
- Transport [er, g]: 40, 0
- Transport [erm, vm]: 40, 0
- Transport [c, v]: 38, 9
- Pyrimidine metabolism: 36, 27
- Transport [c, lp]: 34, 0
- Transport [c, ce]: 31, 8
- Transport [erm, mm]: 30, 0
- Transport [c, er]: 27, 3
- Transport [c, p]: 26, 0
- tRNA metabolism: 25, 25
- Glycine, serine and threonine metabolism: 25, 21
- Terpenoid backbone biosynthesis: 24, 10
- Biosynthesis of unsaturated fatty acids: 24, 6
- Transport [erm, gm]: 24, 0
- Fatty acid ester pathway: 23, 23
- Glycolysis / gluconeogenesis: 22, 36
- Cysteine and methionine metabolism: 21, 25
- Valine, leucine and isoleucine metabolism: 20, 10
- Steroid biosynthesis: 20, 15
- Arginine and proline metabolism: 18, 10
- Phenylalanine, tyrosine and tryptophan biosynthesis: 17, 13
- Fatty acid biosynthesis: 17, 9
- Sphingolipid metabolism: 17, 6
- Citrate cycle (TCA cycle): 17, 21
- Complex alcohol metabolism: 16, 14
- Transport [c, g]: 15, 3
- Thiamine metabolism: 14, 7
- Transport [c, mm]: 14, 0
- Alanine, aspartate and glutamate metabolism: 13, 16
- Pentose phosphate pathway: 13, 19
- Transport [c, vm]: 13, 0
- Sulfur metabolism: 12, 11
- Oxidative phosphorylation: 12, 55
- Pyruvate metabolism: 11, 13
- Histidine metabolism: 11, 8
- Porphyrin and chlorophyll metabolism: 11, 19
- Nicotinate and nicotinamide metabolism: 11, 9
- Riboflavin metabolism: 10, 12
- Pantothenate and coa biosynthesis: 10, 10
- Folate biosynthesis: 10, 7
- Dipeptidases: 10, 2
- Tyrosine metabolism: 9, 7
- Growth: 9, 0
- Starch and sucrose metabolism: 8, 20
- Tryptophan metabolism: 8, 8
- One carbon pool by folate: 8, 5
- Arginine biosynthesis: 8, 7
- Alternate carbon metabolism: 8, 5
- Glutathione metabolism: 8, 14
- Transport [erm, n]: 8, 0
- Transport [vm, gm]: 8, 0
- Transport [vm, ce]: 8, 0
- Lysine metabolism: 7, 10
- Glyoxylate and dicarboxylate metabolism: 7, 3
- Vitamin b6 metabolism: 6, 5
- N-glycan biosynthesis: 6, 17
- Amino sugar and nucleotide sugar metabolism: 6, 6
- Transport [c, gm]: 6, 0
- Ubiquinone and other terpenoid-quinone biosynthesis: 5, 3
- Galactose metabolism: 5, 2
- Nitrogen metabolism: 5, 1
- Transport [p, m]: 5, 0
- Butanoate metabolism: 4, 5
- Phenylalanine metabolism: 4, 7
- Beta-alanine metabolism: 4, 3
- Fructose and mannose metabolism: 4, 3
- Sphingoglycolipid metabolism: 4, 2
- Transport [erm, er]: 4, 0
- Transport [m, mm]: 4, 2
- Pentose and glucuronate interconversions: 3, 0
- Fatty acid degradation: 2, 1
- Cellular response to anaerobic conditions: 2, 1
- Glycosylphosphatidylinositol (gpi)-anchor biosynthesis: 2, 2
- C5-branched dibasic acid metabolism: 2, 0
- Superoxide metabolism: 2, 2
- Taurine and hypotaurine metabolism: 2, 0
- Biotin metabolism: 1, 0
- Propanoate metabolism: 1, 0
- Transport [m, v]: 1, 2

Biomass reaction biomass pseudoreaction: 55.3 ATP + 55.3 H2O + lipid + protein + carbohydrate + RNA + DNA + cofactor + ion => 55.3 ADP + biomass + 55.3 H+ + 55.3 phosphate